S2_minglc_871_04-11-2021 (andreas-wagner-uzh/community-assembly-2022): Transport (part 2 of 3)
Organism: an organism or community that the file does not name
775 reactions.
The model file names no subsystems; reactions are grouped by the subsystem or pathway that their identifiers have in BiGG, VMH, KEGG or MetaCyc, so a group may be only a fragment of its pathway.

272. ijo1366_T_ECOLI_1506_ARBTNtex
   H+ [periplasm] + arbtn [periplasm] => H+ [cytosol] + arbtn [extracellular space]

273. ijo1366_T_ECOLI_1769_G3PEtex
   g3pe [extracellular space] <=> Glycerophosphoethanolamine [periplasm]

274. ijo1366_T_ECOLI_1560_G3PEabcpp
   H2O [cytosol] + ATP [cytosol] + Glycerophosphoethanolamine [periplasm] => ADP [cytosol] + Phosphate [cytosol] + H+ [cytosol] + g3pe [cytosol]

275. ijo1366_T_ECOLI_2012_PPTtex
   ppt [extracellular space] <=> ppt [periplasm]

276. ijo1366_T_ECOLI_2073_XYLUtex
   xylu-L [extracellular space] <=> xylu-L [periplasm]

277. ijo1366_T_ECOLI_1895_XYLUt2pp
   H+ [periplasm] + xylu-L [periplasm] => H+ [cytosol] + xylu-L [cytosol]

278. ijo1366_T_ECOLI_1754_FRUtex
   fru [extracellular space] <=> fru [periplasm]

279. ijo1366_T_ECOLI_1755_FRUptspp
   Phosphoenolpyruvate [cytosol] + fru [periplasm] => Pyruvate [cytosol] + f1p [cytosol]

280. ijo1366_T_ECOLI_1756_FRUpts2pp
   Phosphoenolpyruvate [cytosol] + fru [periplasm] => Pyruvate [cytosol] + D-fructose-6-phosphate [cytosol]

281. ijo1366_T_ECOLI_1721_FEENTERtpp
   H+ [periplasm] + Enterochelin [cytosol] => H+ [cytosol] + enter [periplasm]

282. ijo1366_T_ECOLI_1722_FEENTERtex
   H+ [periplasm] + enter [periplasm] => H+ [cytosol] + enter [extracellular space]

283. ijo1366_T_ECOLI_1621_PGP160abcpp
   H2O [cytosol] + ATP [cytosol] + Phosphatidylglycerophosphate (dihexadecanoyl, n-C16:0) [cytosol] => ADP [cytosol] + Phosphate [cytosol] + H+ [cytosol] + pgp160 [periplasm]

284. ijo1366_T_ECOLI_1897_H2tex
   h2 [extracellular space] <=> h2 [periplasm]

285. ijo1366_T_ECOLI_1898_H2tpp
   h2 [periplasm] <=> H2 [cytosol]

286. ijo1366_ECOLI_1421_HYD3pp_nottransport
   2 H+ [cytosol] + H2 [cytosol] + 2dmmq8 [cytosol] => 2-Demethylmenaquinol 8 [cytosol] + 2 H+ [periplasm]

287. ijo1366_ECOLI_1424_TMAOR2pp_nottransport
   2-Demethylmenaquinol 8 [cytosol] + H+ [periplasm] + tmao [periplasm] => H2O [periplasm] + tma [periplasm] + 2dmmq8 [cytosol]

288. ijo1366_ECOLI_1422_NADH18pp_nottransport
   NADH [cytosol] + 4 H+ [cytosol] + 2dmmq8 [cytosol] => 2-Demethylmenaquinol 8 [cytosol] + NAD [cytosol] + 3 H+ [periplasm]

289. ijo1366_ECOLI_1423_DMSOR2pp_nottransport
   2-Demethylmenaquinol 8 [cytosol] + DMSO [periplasm] => H2O [periplasm] + Methyl sulfide [periplasm] + 2dmmq8 [cytosol]

290. ijo1366_T_ECOLI_1986_NO3tex
   no3 [extracellular space] <=> Nitrate [periplasm]

291. ijo1366_T_ECOLI_2041_THYMtex
   thym [extracellular space] <=> thym [periplasm]

292. ijo1366_ECOLI_1580_LIPAabcpp_nottransport
   H2O [cytosol] + ATP [cytosol] + lipa [cytosol] => ADP [cytosol] + Phosphate [cytosol] + H+ [cytosol] + lipa [periplasm]

293. ECOLI_1932_LIPAtex_nottransport
   lipa [periplasm] => lipa [extracellular space]

294. Lipid A transport via ABC system (periplasm to extracellular) (ijo1366_LIPAabctex)
   H2O [cytosol] + ATP [cytosol] + lipa [periplasm] => ADP [cytosol] + Phosphate [cytosol] + H+ [cytosol] + lipa [extracellular space]

295. ijo1366_T_ECOLI_1728_F6Ptex
   f6p [extracellular space] <=> f6p [periplasm]

296. ijo1366_T_ECOLI_1729_F6Pt6_2pp
   2 Phosphate [cytosol] + f6p [periplasm] => 2 Phosphate [periplasm] + D-fructose-6-phosphate [cytosol]

297. ijo1366_T_ECOLI_1609_PE180abcpp
   H2O [cytosol] + ATP [cytosol] + Phosphatidylethanolamine (dioctadecanoyl, n-C18:0) [cytosol] => ADP [cytosol] + Phosphate [cytosol] + H+ [cytosol] + pe180 [periplasm]

298. ijo1366_ECOLI_1474_ATPS4rpp_nottransport
   ADP [cytosol] + Phosphate [cytosol] + 4 H+ [periplasm] <=> H2O [cytosol] + ATP [cytosol] + 3 H+ [cytosol]

299. ijo1366_T_ECOLI_1914_ILEtex
   ile-L [extracellular space] <=> ile-L [periplasm]

300. ijo1366_T_ECOLI_1844_ILEt2rpp
   H+ [periplasm] + ile-L [periplasm] <=> H+ [cytosol] + L-Isoleucine [cytosol]

301. ijo1366_T_ECOLI_1574_ILEabcpp
   H2O [cytosol] + ATP [cytosol] + ile-L [periplasm] => ADP [cytosol] + Phosphate [cytosol] + H+ [cytosol] + L-Isoleucine [cytosol]

302. ijo1366_T_ECOLI_1954_MG2tex
   mg2 [extracellular space] <=> mg2 [periplasm]

303. ijo1366_T_ECOLI_1362_MG2t3_2pp
   2 H+ [cytosol] + mg2 [periplasm] <=> 2 H+ [periplasm] + Mg [cytosol]

304. ijo1366_T_ECOLI_1955_MG2tpp
   mg2 [periplasm] => Mg [cytosol]

305. ijo1366_T_ECOLI_1591_MG2uabcpp
   H2O [cytosol] + ATP [cytosol] + mg2 [periplasm] => ADP [cytosol] + Phosphate [cytosol] + H+ [cytosol] + Mg [cytosol]

306. ijo1366_T_ECOLI_1654_CGLYtex
   cgly [extracellular space] <=> cgly [periplasm]

307. ijo1366_T_ECOLI_1527_CGLYabcpp
   H2O [cytosol] + ATP [cytosol] + cgly [periplasm] => ADP [cytosol] + Phosphate [cytosol] + H+ [cytosol] + cgly [cytosol]

308. ijo1366_T_ECOLI_1916_INDOLEtex
   indole [extracellular space] <=> indole [periplasm]

309. ijo1366_T_ECOLI_1845_INDOLEt2rpp
   H+ [periplasm] + indole [periplasm] <=> H+ [cytosol] + indole [cytosol]

310. ijo1366_T_ECOLI_1837_INDOLEt2pp
   H+ [cytosol] + indole [cytosol] => H+ [periplasm] + indole [periplasm]

311. ijo1366_T_ECOLI_1469_ADNtex
   adn [extracellular space] <=> adn [periplasm]

312. ijo1366_T_ECOLI_1471_ADNt2rpp
   H+ [periplasm] + adn [periplasm] <=> H+ [cytosol] + adn [cytosol]

313. ijo1366_T_ECOLI_1470_ADNt2pp
   H+ [periplasm] + adn [periplasm] => H+ [cytosol] + adn [cytosol]

314. ijo1366_T_ECOLI_1384_12DGR160tipp
   12dgr160 [periplasm] => 1,2-Diacyl-sn-glycerol (dihexadecanoyl, n-C16:0) [cytosol]

315. ijo1366_T_ECOLI_1991_O2tpp
   O2 [periplasm] <=> O2 [cytosol]

316. ijo1366_T_ECOLI_1966_N2Otex
   n2o [extracellular space] <=> n2o [periplasm]

317. ijo1366_T_ECOLI_1967_N2Otpp
   n2o [periplasm] <=> n2o [cytosol]

318. ijo1366_T_ECOLI_1934_LYXtex
   lyx-L [extracellular space] <=> lyx-L [periplasm]

319. ijo1366_T_ECOLI_1857_LYXt2pp
   H+ [periplasm] + lyx-L [periplasm] => H+ [cytosol] + lyx-L [cytosol]

320. ijo1366_T_ECOLI_1435_HCINNMtex
   3hcinnm [extracellular space] <=> 3hcinnm [periplasm]

321. ijo1366_T_ECOLI_1436_HCINNMt2rpp
   3hcinnm [periplasm] + H+ [periplasm] <=> 3-hydroxycinnamic acid [cytosol] + H+ [cytosol]

322. ijo1366_T_ECOLI_1466_ACSERtex
   acser [extracellular space] <=> acser [periplasm]

323. ijo1366_T_ECOLI_1443_4HOXPACDtex
   4hoxpacd [extracellular space] <=> 4hoxpacd [periplasm]

324. ijo1366_T_ECOLI_1429_2AGPA141tipp
   2tdec7eg3p [periplasm] => 2-tetradec-7-enoyl-sn-glycerol 3-phosphate [cytosol]

325. ijo1366_T_ECOLI_1417_2AGPG181tipp
   2agpg181 [periplasm] => 2-Acyl-sn-glycero-3-phosphoglycerol (n-C18:1) [cytosol]

326. ijo1366_T_ECOLI_1660_CMPtex
   cmp [extracellular space] <=> cmp [periplasm]

327. ijo1366_T_ECOLI_2026_SO2tex
   so2 [extracellular space] <=> so2 [periplasm]

328. ijo1366_T_ECOLI_2027_SO2tpp
   so2 [periplasm] <=> so2 [cytosol]

329. ijo1366_T_ECOLI_2040_THRPtex
   thrp [extracellular space] <=> thrp [periplasm]

330. ijo1366_T_ECOLI_1759_FRUURtex
   fruur [extracellular space] <=> fruur [periplasm]

331. ijo1366_T_ECOLI_1760_FRUURt2rpp
   H+ [periplasm] + fruur [periplasm] <=> H+ [cytosol] + fruur [cytosol]

332. ijo1366_T_ECOLI_2053_TYRPtex
   tyrp [extracellular space] <=> tyrp [periplasm]

333. ijo1366_T_ECOLI_1599_PA141abcpp
   H2O [cytosol] + ATP [cytosol] + 1,2-ditetradec-7-enoyl-sn-glycerol 3-phosphate [cytosol] => ADP [cytosol] + Phosphate [cytosol] + H+ [cytosol] + pa141 [periplasm]

334. ijo1366_T_ECOLI_2035_TARTRtex
   tartr-L [extracellular space] <=> tartr-L [periplasm]

335. ijo1366_T_ECOLI_1577_K2L4Aabcpp
   H2O [cytosol] + ATP [cytosol] + kdo2lipid4 [cytosol] => ADP [cytosol] + Phosphate [cytosol] + H+ [cytosol] + kdo2lipid4 [periplasm]

336. T_ECOLI_1922_K2L4Atex
   kdo2lipid4 [periplasm] => kdo2-lipid iva [extracellular space]

337. KDO(2)-lipid IV A transport via ABC system (periplasm to extracellular) (ijo1366_K2L4Aabctex)
   H2O [cytosol] + ATP [cytosol] + kdo2lipid4 [periplasm] => ADP [cytosol] + Phosphate [cytosol] + H+ [cytosol] + kdo2-lipid iva [extracellular space]

338. ijo1366_T_ECOLI_1705_DINStex
   din [extracellular space] <=> din [periplasm]

339. ijo1366_T_ECOLI_1706_DINSt2pp
   H+ [periplasm] + din [periplasm] => H+ [cytosol] + Deoxyinosine [cytosol]

340. ijo1366_T_ECOLI_1427_2AGPA181tipp
   2odec11eg3p [periplasm] => 2-octadec-11-enoyl-sn-glycerol 3-phosphate [cytosol]

341. ijo1366_T_ECOLI_1964_MSO3tex
   mso3 [extracellular space] <=> mso3 [periplasm]

342. ijo1366_T_ECOLI_1593_MSO3abcpp
   H2O [cytosol] + ATP [cytosol] + mso3 [periplasm] => ADP [cytosol] + Phosphate [cytosol] + H+ [cytosol] + mso3 [cytosol]

343. ijo1366_T_ECOLI_1430_2AGPA140tipp
   2tdecg3p [periplasm] => 2-tetradecanoyl-sn-glycerol 3-phosphate [cytosol]

344. ijo1366_T_ECOLI_1925_3PEPTtex
   LalaDgluMdap [extracellular space] <=> LalaDgluMdap [periplasm]

345. ijo1366_ECOLI_1926_3PEPTabcpp_nottransport
   H2O [cytosol] + ATP [cytosol] + LalaDgluMdap [periplasm] => ADP [cytosol] + Phosphate [cytosol] + H+ [cytosol] + L-alanine-D-glutamate-meso-2,6-diaminoheptanedioate [cytosol]

346. ijo1366_T_ECOLI_1781_GALCTNtex
   galctn-D [extracellular space] <=> galctn-D [periplasm]

347. ijo1366_T_ECOLI_1782_GALCTNt2pp
   H+ [periplasm] + galctn-D [periplasm] => H+ [cytosol] + galctn-D [cytosol]

348. ijo1366_T_ECOLI_1700_DGSNtex
   dgsn [extracellular space] <=> Deoxyguanosine [periplasm]

349. ijo1366_T_ECOLI_1701_DGSNt2pp
   H+ [periplasm] + Deoxyguanosine [periplasm] => H+ [cytosol] + Deoxyguanosine [cytosol]

350. ijo1366_T_ECOLI_1906_HDCEAtexi
   hdcea [extracellular space] => hdcea [periplasm]

351. ijo1366_ECOLI_1532_FACOAL161t2pp_nottransport
   ATP [cytosol] + CoA [cytosol] + H+ [periplasm] + hdcea [periplasm] => PPi [cytosol] + AMP [cytosol] + H+ [cytosol] + Hexadecenoyl-CoA (n-C16:1CoA) [cytosol]

352. ijo1366_T_ECOLI_1418_2AGPA120tipp
   2ddecg3p [periplasm] => 2-dodecanoyl-sn-glycerol 3-phosphate [cytosol]

353. ijo1366_T_ECOLI_1838_Htex
   h [extracellular space] <=> H+ [periplasm]

354. ijo1366_T_ECOLI_1416_2AGPG180tipp
   2agpg180 [periplasm] => 2-Acyl-sn-glycero-3-phosphoglycerol (n-C18:0) [cytosol]

355. ijo1366_T_ECOLI_1901_H2Otpp
   H2O [periplasm] <=> H2O [cytosol]

356. T_ECOLI_1374_MPTG
   2 uaagmda [cytosol] => 2 H+ [cytosol] + 2 C03543 [cytosol] + murein5p5p [periplasm]

357. ECOLI_1965_MPTG2_nottransport
   uaagmda [cytosol] + murein5p5p [periplasm] => H+ [cytosol] + C03543 [cytosol] + murein5p5p5p [periplasm]

358. Murein polymerizing transglycosylase 2 (three linked units) (ijo1366_MPTG2)
   uaagmda [cytosol] + murein5p5p [periplasm] => H+ [cytosol] + udcpdp [cytosol] + murein5p5p5p [periplasm]

359. ijo1366_T_ECOLI_1802_GLCRtex
   glcr [extracellular space] <=> glcr [periplasm]

360. ijo1366_T_ECOLI_1803_GLCRt2rpp
   H+ [periplasm] + glcr [periplasm] <=> H+ [cytosol] + glcr [cytosol]

361. ijo1366_T_ECOLI_1472_ADOCBLtonex
   H+ [periplasm] + adocbl [extracellular space] => H+ [cytosol] + adocbl [periplasm]

362. ijo1366_T_ECOLI_1473_ADOCBLabcpp
   H2O [cytosol] + ATP [cytosol] + adocbl [periplasm] => ADP [cytosol] + Phosphate [cytosol] + H+ [cytosol] + adocbl [cytosol]

363. ijo1366_T_ECOLI_1385_12DGR161tipp
   12dgr161 [periplasm] => 1,2-Diacyl-sn-glycerol (dihexadec-9-enoyl, n-C16:1) [cytosol]

364. ECOLI_1719_ECA4COLIPAtex_nottransport
   eca4colipa [periplasm] => eca4colipa [extracellular space]

365. ijo1366_T_ECOLI_1610_PE181abcpp
   H2O [cytosol] + ATP [cytosol] + Phosphatidylethanolamine (dioctadec-11-enoyl, n-C18:1) [cytosol] => ADP [cytosol] + Phosphate [cytosol] + H+ [cytosol] + pe181 [periplasm]

366. ijo1366_T_ECOLI_2017_PTRCtex
   ptrc [extracellular space] <=> ptrc [periplasm]

367. ijo1366_T_ECOLI_1629_PTRCabcpp
   H2O [cytosol] + ATP [cytosol] + ptrc [periplasm] => ADP [cytosol] + Phosphate [cytosol] + H+ [cytosol] + Putrescine [cytosol]

368. ijo1366_T_ECOLI_1873_PTRCt2pp
   H+ [periplasm] + ptrc [periplasm] => H+ [cytosol] + Putrescine [cytosol]

369. ijo1366_T_ECOLI_1428_2AGPA180tipp
   2odecg3p [periplasm] => 2-octadecanoyl-sn-glycerol 3-phosphate [cytosol]

370. ijo1366_T_ECOLI_1618_PGP120abcpp
   H2O [cytosol] + ATP [cytosol] + Phosphatidylglycerophosphate (didodecanoyl, n-C12:0) [cytosol] => ADP [cytosol] + Phosphate [cytosol] + H+ [cytosol] + pgp120 [periplasm]

371. ijo1366_T_ECOLI_1439_3UMPtex
   3ump [extracellular space] <=> 3ump [periplasm]

372. ijo1366_T_ECOLI_1820_GLYCtpp
   glyc [cytosol] <=> glyc [periplasm]

373. ijo1366_T_ECOLI_1821_GLYCtex
   glyc [extracellular space] <=> glyc [periplasm]

374. ijo1366_T_ECOLI_1900_H2Otex
   h2o [extracellular space] <=> H2O [periplasm]

375. ijo1366_T_ECOLI_1382_12DGR140tipp
   12dgr140 [periplasm] => 1,2-Diacyl-sn-glycerol (ditetradecanoyl, n-C14:0) [cytosol]

376. ijo1366_T_ECOLI_1745_FEENTERtonex
   H+ [periplasm] + feenter [extracellular space] => H+ [cytosol] + feenter [periplasm]

377. ijo1366_T_ECOLI_1557_FEENTERabcpp
   H2O [cytosol] + ATP [cytosol] + feenter [periplasm] => ADP [cytosol] + Phosphate [cytosol] + H+ [cytosol] + feenter [cytosol]

378. T_ECOLI_1742_FECRMUtpp
   H+ [periplasm] + fecrm-un [cytosol] => H+ [cytosol] + fecrm-un [periplasm]

379. T_ECOLI_1743_FECRMUtex
   H+ [periplasm] + fecrm-un [periplasm] => H+ [cytosol] + fecrm-un [extracellular space]

380. Ferrichrome (minus Fe) secretion (to extracellular) (ijo1366_FECRMUtex)
   H+ [periplasm] + fecrm-un [periplasm] => H+ [cytosol] + fecrm-un [extracellular space]

381. ijo1366_T_ECOLI_2066_URItex
   uri [extracellular space] <=> uri [periplasm]

382. ijo1366_T_ECOLI_1889_URIt2pp
   H+ [periplasm] + uri [periplasm] => H+ [cytosol] + uri [cytosol]

383. ijo1366_T_ECOLI_1890_URIt2rpp
   H+ [periplasm] + uri [periplasm] <=> H+ [cytosol] + uri [cytosol]

384. ijo1366_T_ECOLI_1407_2AGPE160tipp
   2agpe160 [periplasm] => 2-Acyl-sn-glycero-3-phosphoethanolamine (n-C16:0) [cytosol]

385. ijo1366_T_ECOLI_1675_CSNtex
   csn [extracellular space] <=> csn [periplasm]

386. ijo1366_T_ECOLI_1676_CSNt2pp
   H+ [periplasm] + csn [periplasm] => H+ [cytosol] + csn [cytosol]

387. ijo1366_T_ECOLI_1778_GAL1Ptex
   gal1p [extracellular space] <=> gal1p [periplasm]

388. ijo1366_T_ECOLI_1937_MALTtexi
   malt [extracellular space] => Maltose [periplasm]

389. ijo1366_T_ECOLI_1582_MALTabcpp
   H2O [cytosol] + ATP [cytosol] + Maltose [periplasm] => ADP [cytosol] + Phosphate [cytosol] + H+ [cytosol] + Maltose [cytosol]

390. ijo1366_T_ECOLI_1691_DADNtex
   dad-2 [extracellular space] <=> dad-2 [periplasm]

391. ijo1366_T_ECOLI_1692_DADNt2pp
   H+ [periplasm] + dad-2 [periplasm] => H+ [cytosol] + dad-2 [cytosol]

392. ijo1366_T_ECOLI_2025_SKMtex
   skm [extracellular space] <=> skm [periplasm]

393. ijo1366_T_ECOLI_1878_SKMt2pp
   H+ [periplasm] + skm [periplasm] => H+ [cytosol] + skm [cytosol]

394. ijo1366_T_ECOLI_1608_PE161abcpp
   H2O [cytosol] + ATP [cytosol] + Phosphatidylethanolamine (dihexadec-9enoyl, n-C16:1) [cytosol] => ADP [cytosol] + Phosphate [cytosol] + H+ [cytosol] + pe161 [periplasm]

395. ijo1366_T_ECOLI_1702_DHAtex
   dha [extracellular space] <=> dha [periplasm]

396. ijo1366_T_ECOLI_1703_DHAtpp
   dha [periplasm] <=> dha [cytosol]

397. ijo1366_T_ECOLI_1913_IDONtex
   idon-L [extracellular space] <=> idon-L [periplasm]

398. ijo1366_T_ECOLI_1843_IDONt2rpp
   H+ [periplasm] + idon-L [periplasm] <=> H+ [cytosol] + idon-L [cytosol]

399. ijo1366_T_ECOLI_1704_DIMPtex
   dimp [extracellular space] <=> dimp [periplasm]

400. ijo1366_T_ECOLI_1950_METDtex
   met-D [extracellular space] <=> met-D [periplasm]

401. ijo1366_T_ECOLI_1587_METDabcpp
   H2O [cytosol] + ATP [cytosol] + met-D [periplasm] => ADP [cytosol] + Phosphate [cytosol] + H+ [cytosol] + met-D [cytosol]

402. ijo1366_ECOLI_2060_ULA4Ntppi_nottransport
   Undecaprenyl phosphate-4-amino-4-deoxy-L-arabinose [cytosol] => uLa4n [periplasm]

403. ijo1366_T_ECOLI_2044_TMAOtex
   tmao [extracellular space] <=> tmao [periplasm]

404. ijo1366_T_ECOLI_1977_NH4tpp
   nh4 [periplasm] <=> NH3 [cytosol]

405. ijo1366_T_ECOLI_1511_ASCBtex
   ascb-L [extracellular space] <=> ascb-L [periplasm]

406. ijo1366_T_ECOLI_1512_ASCBptspp
   ascb-L [periplasm] + Phosphoenolpyruvate [cytosol] => Pyruvate [cytosol] + L-ascorbate-6-phosphate [cytosol]

407. ijo1366_T_ECOLI_1415_2AGPG161tipp
   2agpg161 [periplasm] => 2-Acyl-sn-glycero-3-phosphoglycerol (n-C16:1) [cytosol]

408. ijo1366_T_ECOLI_2029_SO4tex
   so4 [extracellular space] <=> so4 [periplasm]

409. ijo1366_T_ECOLI_1631_SULabcpp
   H2O [cytosol] + ATP [cytosol] + so4 [periplasm] => ADP [cytosol] + Phosphate [cytosol] + Sulfate [cytosol] + H+ [cytosol]

410. Sulfate transport in via proton symport (periplasm to cytoplasm) (ijo1366_SO4t2pp)
   so4 [periplasm] + H+ [periplasm] => Sulfate [cytosol] + H+ [cytosol]

411. ijo1366_T_ECOLI_2056_UDPACGALtex
   udpacgal [extracellular space] <=> udpacgal [periplasm]

412. ijo1366_T_ECOLI_1994_OCDCEAtexi
   ocdcea [extracellular space] => ocdcea [periplasm]

413. ijo1366_ECOLI_1535_FACOAL181t2pp_nottransport
   ATP [cytosol] + CoA [cytosol] + H+ [periplasm] + ocdcea [periplasm] => PPi [cytosol] + AMP [cytosol] + H+ [cytosol] + Octadecenoyl-CoA (n-C18:1CoA) [cytosol]

414. ijo1366_T_ECOLI_1794_GDPtex
   gdp [extracellular space] <=> gdp [periplasm]

415. ijo1366_ECOLI_1540_COLIPAabcpp_nottransport
   H2O [cytosol] + ATP [cytosol] + Core oligosaccharide lipid A [cytosol] => ADP [cytosol] + Phosphate [cytosol] + H+ [cytosol] + colipa [periplasm]

416. ECOLI_1666_COLIPAtex_nottransport
   colipa [periplasm] => colipa [extracellular space]

417. Core oligosaccharide lipid A transport via ABC system (periplasm to extracellular) (ijo1366_COLIPAabctex)
   H2O [cytosol] + ATP [cytosol] + colipa [periplasm] => ADP [cytosol] + Phosphate [cytosol] + H+ [cytosol] + colipa [extracellular space]

418. ijo1366_T_ECOLI_1933_LYStex
   lys-L [extracellular space] <=> lys-L [periplasm]

419. ijo1366_T_ECOLI_1856_LYSt2pp
   lys-L [periplasm] + H+ [periplasm] => L-Lysine [cytosol] + H+ [cytosol]

420. ijo1366_T_ECOLI_1855_LYSt3pp
   L-Lysine [cytosol] + H+ [periplasm] => lys-L [periplasm] + H+ [cytosol]

421. ijo1366_T_ECOLI_1394_CADVtpp
   lys-L [periplasm] + H+ [periplasm] + 15dap [cytosol] => L-Lysine [cytosol] + H+ [cytosol] + 15dap [periplasm]

422. ijo1366_T_ECOLI_1395_DAPtex
   15dap [extracellular space] <=> 15dap [periplasm]

423. ijo1366_T_ECOLI_1581_LYSabcpp
   H2O [cytosol] + ATP [cytosol] + lys-L [periplasm] => ADP [cytosol] + Phosphate [cytosol] + L-Lysine [cytosol] + H+ [cytosol]

424. ijo1366_T_ECOLI_1397_23CCMPtex
   23ccmp [extracellular space] <=> 23ccmp [periplasm]

425. ijo1366_T_ECOLI_1708_DMSOtex
   dmso [extracellular space] <=> DMSO [periplasm]

426. ijo1366_T_ECOLI_1513_ASNtex
   asn-L [extracellular space] <=> asn-L [periplasm]

427. ijo1366_T_ECOLI_1514_ASNabcpp
   H2O [cytosol] + ATP [cytosol] + asn-L [periplasm] => ADP [cytosol] + Phosphate [cytosol] + H+ [cytosol] + L-Asparagine [cytosol]

428. ijo1366_T_ECOLI_1515_ASNt2rpp
   H+ [periplasm] + asn-L [periplasm] <=> H+ [cytosol] + L-Asparagine [cytosol]

429. ijo1366_T_ECOLI_1833_GTPtex
   gtp [extracellular space] <=> gtp [periplasm]

430. ijo1366_T_ECOLI_1710_DOPAtex
   dopa [extracellular space] <=> dopa [periplasm]

431. ijo1366_T_ECOLI_1796_GLCtex
   glc-D [extracellular space] <=> glc-D [periplasm]

432. ijo1366_T_ECOLI_1797_GLCt2pp
   glc-D [periplasm] + H+ [periplasm] => D-Glucose [cytosol] + H+ [cytosol]

433. ijo1366_T_ECOLI_1799_GLCptspp
   glc-D [periplasm] + Phosphoenolpyruvate [cytosol] => Pyruvate [cytosol] + D-glucose-6-phosphate [cytosol]

434. ijo1366_T_ECOLI_1565_GLCabcpp
   H2O [cytosol] + ATP [cytosol] + glc-D [periplasm] => ADP [cytosol] + Phosphate [cytosol] + D-Glucose [cytosol] + H+ [cytosol]

435. ijo1366_T_ECOLI_1396_23CAMPtex
   23camp [extracellular space] <=> 23camp [periplasm]

436. ijo1366_T_ECOLI_1822_GLYC2Ptex
   glyc2p [extracellular space] <=> glyc2p [periplasm]

437. Sn-Glycerol 2-phosphate transport via ABC system (periplasm) (ijo1366_GLYC2Pabcpp)
   H2O [cytosol] + ATP [cytosol] + glyc2p [periplasm] => ADP [cytosol] + Phosphate [cytosol] + H+ [cytosol] + Glycerol 2-phosphate; C02979 [cytosol]

438. ijo1366_T_ECOLI_1434_3GMPtex
   3gmp [extracellular space] <=> 3gmp [periplasm]

439. ijo1366_T_ECOLI_1664_COBALT2tex
   cobalt2 [extracellular space] <=> cobalt2 [periplasm]

440. ijo1366_T_ECOLI_1665_COBALT2tpp
   cobalt2 [periplasm] => Co2+ [cytosol]

441. ijo1366_T_ECOLI_1539_COBALT2abcpp
   H2O [cytosol] + ATP [cytosol] + Co2+ [cytosol] => ADP [cytosol] + Phosphate [cytosol] + H+ [cytosol] + cobalt2 [periplasm]

442. ijo1366_T_ECOLI_1663_COBALT2t3pp
   H+ [periplasm] + Co2+ [cytosol] => H+ [cytosol] + cobalt2 [periplasm]

443. ijo1366_T_ECOLI_1381_12DGR120tipp
   12dgr120 [periplasm] => 1,2-Diacyl-sn-glycerol (didodecanoyl, n-C12:0) [cytosol]

444. ijo1366_T_ECOLI_1807_GLNtex
   gln-L [extracellular space] <=> gln-L [periplasm]

445. ijo1366_T_ECOLI_1566_GLNabcpp
   H2O [cytosol] + ATP [cytosol] + gln-L [periplasm] => ADP [cytosol] + Phosphate [cytosol] + L-Glutamine [cytosol] + H+ [cytosol]

446. ijo1366_T_ECOLI_1402_26DAHtex
   26dap-M [extracellular space] <=> 26dap-M [periplasm]

447. ijo1366_T_ECOLI_1403_DAPabcpp
   H2O [cytosol] + ATP [cytosol] + 26dap-M [periplasm] => ADP [cytosol] + Phosphate [cytosol] + H+ [cytosol] + 26dap-M [cytosol]

448. ijo1366_T_ECOLI_1619_PGP140abcpp
   H2O [cytosol] + ATP [cytosol] + Phosphatidylglycerophosphate (ditetradecanoyl, n-C14:0) [cytosol] => ADP [cytosol] + Phosphate [cytosol] + H+ [cytosol] + pgp140 [periplasm]

449. ijo1366_ECOLI_2062_ECAtpp_nottransport
   Undecaprenyl-diphospho N-acetylglucosamine-N-acetylmannosaminuronate-N-acetamido-4,6-dideoxy-D-galactose [cytosol] => unagamuf [periplasm]

450. ijo1366_T_ECOLI_2000_PEAMNtex
   peamn [extracellular space] <=> peamn [periplasm]

451. ijo1366_T_ECOLI_2019_R5Ptex
   r5p [extracellular space] <=> r5p [periplasm]

452. ijo1366_T_ECOLI_1921_Ktex
   k [extracellular space] <=> k [periplasm]

453. ijo1366_T_ECOLI_1849_Kt2pp
   H+ [periplasm] + k [periplasm] => H+ [cytosol] + K+ [cytosol]

454. ijo1366_T_ECOLI_1576_Kabcpp
   H2O [cytosol] + ATP [cytosol] + k [periplasm] => ADP [cytosol] + Phosphate [cytosol] + H+ [cytosol] + K+ [cytosol]

455. ijo1366_T_ECOLI_2061_UMPtex
   ump [extracellular space] <=> ump [periplasm]

456. ijo1366_T_ECOLI_1915_IMPtex
   imp [extracellular space] <=> imp [periplasm]

457. ijo1366_T_ECOLI_1962_MOBDtex
   mobd [extracellular space] <=> mobd [periplasm]

458. ijo1366_T_ECOLI_1592_MOBDabcpp
   H2O [cytosol] + ATP [cytosol] + mobd [periplasm] => ADP [cytosol] + Phosphate [cytosol] + H+ [cytosol] + Molybdate [cytosol]

459. ijo1366_T_ECOLI_1412_2AGPG140tipp
   2agpg140 [periplasm] => 2-Acyl-sn-glycero-3-phosphoglycerol (n-C14:0) [cytosol]

460. ijo1366_T_ECOLI_1951_METtex
   met-L [extracellular space] <=> met-L [periplasm]

461. ijo1366_T_ECOLI_1588_METabcpp
   H2O [cytosol] + ATP [cytosol] + met-L [periplasm] => ADP [cytosol] + Phosphate [cytosol] + L-Methionine [cytosol] + H+ [cytosol]

462. ijo1366_T_ECOLI_2063_URAtex
   ura [extracellular space] <=> ura [periplasm]

463. ijo1366_T_ECOLI_1888_URAt2rpp
   H+ [periplasm] + ura [periplasm] <=> H+ [cytosol] + ura [cytosol]

464. ijo1366_T_ECOLI_1887_URAt2pp
   H+ [periplasm] + ura [periplasm] => H+ [cytosol] + ura [cytosol]

465. ijo1366_T_ECOLI_1917_INSTtex
   inost [extracellular space] <=> inost [periplasm]

466. T_ECOLI_1659_CLtex
   Chloride [extracellular space] <=> C00115 [periplasm]

467. T_ECOLI_1358_CLt3_2pp
   H+ [cytosol] + 2 C00115 [periplasm] => H+ [periplasm] + 2 C00115 [cytosol]

468. ijo1366_T_ECOLI_1432_3AMPtex
   3amp [extracellular space] <=> 3amp [periplasm]

469. ijo1366_T_ECOLI_1902_H2O2tex
   h2o2 [extracellular space] <=> h2o2 [periplasm]

470. ijo1366_T_ECOLI_1388_12PPDRtex
   12ppd-R [extracellular space] <=> 12ppd-R [periplasm]

471. ijo1366_T_ECOLI_1389_12PPDRtpp
   12ppd-R [periplasm] <=> 12ppd-R [cytosol]

472. ijo1366_T_ECOLI_1613_PG141abcpp
   H2O [cytosol] + ATP [cytosol] + Phosphatidylglycerol (ditetradec-7-enoyl, n-C14:1) [cytosol] => ADP [cytosol] + Phosphate [cytosol] + H+ [cytosol] + pg141 [periplasm]

473. ijo1366_T_ECOLI_1770_G3PGtex
   g3pg [extracellular space] <=> g3pg [periplasm]

474. ijo1366_T_ECOLI_1561_G3PGabcpp
   H2O [cytosol] + ATP [cytosol] + g3pg [periplasm] => ADP [cytosol] + Phosphate [cytosol] + H+ [cytosol] + Glycerophosphoglycerol [cytosol]

475. T_ECOLI_1049_DM_HMFURN
   4-hydroxy-5-methyl-3(2H)-furanone [cytosol] => 4-hydroxy-5-methyl-3(2H)-furanone [extracellular space]

476. ijo1366_T_ECOLI_1602_PA180abcpp
   H2O [cytosol] + ATP [cytosol] + 1,2-dioctadecanoyl-sn-glycerol 3-phosphate [cytosol] => ADP [cytosol] + Phosphate [cytosol] + H+ [cytosol] + pa180 [periplasm]

477. ijo1366_T_ECOLI_1974_NACtex
   nac [extracellular space] <=> nac [periplasm]

478. ijo1366_T_ECOLI_1975_NACtpp
   nac [periplasm] => Niacin [cytosol]

479. ijo1366_T_ECOLI_2030_SPMDtex
   spmd [extracellular space] <=> spmd [periplasm]

480. ijo1366_T_ECOLI_1632_SPMDabcpp
   H2O [cytosol] + ATP [cytosol] + spmd [periplasm] => ADP [cytosol] + Phosphate [cytosol] + H+ [cytosol] + Spermidine [cytosol]

481. Spermidine transport out via proton antiport (periplasm) (ijo1366_SPMDt3pp)
   H+ [periplasm] + Spermidine [cytosol] => H+ [cytosol] + spmd [periplasm]

482. ijo1366_T_ECOLI_2051_TYMtex
   tym [extracellular space] <=> tym [periplasm]

483. ijo1366_T_ECOLI_1667_CPGNUtpp
   H+ [periplasm] + cpgn-un [cytosol] => H+ [cytosol] + cpgn-un [periplasm]

484. ijo1366_T_ECOLI_1668_CPGNUtex
   H+ [periplasm] + cpgn-un [periplasm] => H+ [cytosol] + cpgn-un [extracellular space]

485. ijo1366_T_ECOLI_1696_DCYTtex
   dcyt [extracellular space] <=> dcyt [periplasm]

486. ijo1366_T_ECOLI_1697_DCYTt2pp
   H+ [periplasm] + dcyt [periplasm] => H+ [cytosol] + Deoxycytidine [cytosol]

487. ijo1366_T_ECOLI_1383_12DGR141tipp
   12dgr141 [periplasm] => 1,2-Diacyl-sn-glycerol (ditetradec-7-enoyl, n-C14:1) [cytosol]

488. ijo1366_T_ECOLI_2011_PPPNtex
   pppn [extracellular space] <=> Phenylpropanoate [periplasm]

489. ijo1366_T_ECOLI_1870_PPPNt2rpp
   H+ [periplasm] + Phenylpropanoate [periplasm] <=> H+ [cytosol] + Phenylpropanoate [cytosol]

490. ijo1366_T_ECOLI_1791_GAMAN6Ptex
   gam6p [extracellular space] <=> gam6p [periplasm]

491. ijo1366_T_ECOLI_1792_GAM6Pt6_2pp
   2 Phosphate [cytosol] + gam6p [periplasm] => 2 Phosphate [periplasm] + gam6p [cytosol]

492. ijo1366_T_ECOLI_1646_CA2t3pp
   Ca2+ [cytosol] + H+ [periplasm] => ca2 [periplasm] + H+ [cytosol]

493. ijo1366_T_ECOLI_1738_FE3DHBZStonex
   H+ [periplasm] + fe3dhbzs [extracellular space] => H+ [cytosol] + fe3dhbzs [periplasm]

494. ijo1366_T_ECOLI_1554_FE3DHBZSabcpp
   H2O [cytosol] + ATP [cytosol] + fe3dhbzs [periplasm] => ADP [cytosol] + Phosphate [cytosol] + H+ [cytosol] + fe3dhbzs [cytosol]

495. ijo1366_T_ECOLI_1956_MINOHPtexi
   minohp [extracellular space] => minohp [periplasm]

496. ijo1366_T_ECOLI_2049_TTDCEAtexi
   ttdcea [extracellular space] => ttdcea [periplasm]

497. ijo1366_ECOLI_1538_FACOAL141t2pp_nottransport
   ATP [cytosol] + CoA [cytosol] + H+ [periplasm] + ttdcea [periplasm] => PPi [cytosol] + AMP [cytosol] + H+ [cytosol] + Tetradecenoyl-CoA (n-C14:1CoA) [cytosol]

498. ijo1366_T_ECOLI_2024_SERtex
   ser-L [extracellular space] <=> ser-L [periplasm]

499. ijo1366_T_ECOLI_1795_GLCtexi
   glc-D [extracellular space] => glc-D [periplasm]

500. ijo1366_T_ECOLI_2048_TTDCAtexi
   ttdca [extracellular space] => ttdca [periplasm]

501. ijo1366_ECOLI_1537_FACOAL140t2pp_nottransport
   ATP [cytosol] + CoA [cytosol] + H+ [periplasm] + ttdca [periplasm] => PPi [cytosol] + AMP [cytosol] + H+ [cytosol] + tdcoa [cytosol]

502. ijo1366_T_ECOLI_1695_DCMPtex
   dcmp [extracellular space] <=> dcmp [periplasm]

503. ijo1366_T_ECOLI_1624_PGP181abcpp
   H2O [cytosol] + ATP [cytosol] + Phosphatidylglycerophosphate (dioctadec-11-enoyl, n-C18:1) [cytosol] => ADP [cytosol] + Phosphate [cytosol] + H+ [cytosol] + pgp181 [periplasm]

504. ijo1366_T_ECOLI_1949_MELIBtex
   melib [extracellular space] <=> melib [periplasm]

505. ijo1366_T_ECOLI_1859_MELIBt2pp
   H+ [periplasm] + melib [periplasm] => H+ [cytosol] + melib [cytosol]

506. ijo1366_T_ECOLI_1858_MELIBt3ipp
   H+ [periplasm] + melib [cytosol] => H+ [cytosol] + melib [periplasm]

507. ijo1366_T_ECOLI_1607_PE160abcpp
   H2O [cytosol] + ATP [cytosol] + Phosphatidylethanolamine (dihexadecanoyl, n-C16:0) [cytosol] => ADP [cytosol] + Phosphate [cytosol] + H+ [cytosol] + pe160 [periplasm]

508. ijo1366_T_ECOLI_1905_HDCAtexi
   hdca [extracellular space] => hdca [periplasm]

509. ijo1366_ECOLI_1531_FACOAL160t2pp_nottransport
   ATP [cytosol] + CoA [cytosol] + H+ [periplasm] + hdca [periplasm] => PPi [cytosol] + AMP [cytosol] + H+ [cytosol] + Palmitoyl-CoA [cytosol]

510. ijo1366_T_ECOLI_1920_ISETACtex
   isetac [extracellular space] <=> isetac [periplasm]

511. ijo1366_T_ECOLI_1575_ISETACabcpp
   H2O [cytosol] + ATP [cytosol] + isetac [periplasm] => ADP [cytosol] + Phosphate [cytosol] + H+ [cytosol] + isetac [cytosol]

512. ijo1366_T_ECOLI_1942_MALTTTRtexi
   maltttr [extracellular space] => maltttr [periplasm]

513. ijo1366_T_ECOLI_1586_MALTTTRabcpp
   H2O [cytosol] + ATP [cytosol] + maltttr [periplasm] => ADP [cytosol] + Phosphate [cytosol] + H+ [cytosol] + maltttr [cytosol]

514. T_ECOLI_1746_FEOXAMUtpp
   H+ [periplasm] + feoxam-un [cytosol] => H+ [cytosol] + feoxam-un [periplasm]

515. T_ECOLI_1747_FEOXAMUtex
   H+ [periplasm] + feoxam-un [periplasm] => H+ [cytosol] + feoxam-un [extracellular space]

516. Ferroxamine (minus Fe3) secretion (to extracellular) (ijo1366_FEOXAMUtex)
   H+ [periplasm] + feoxam-un [periplasm] => H+ [cytosol] + feoxam-un [extracellular space]

517. ijo1366_T_ECOLI_1995_OCTAtex
   octanoate [extracellular space] <=> octa [periplasm]

518. ijo1366_ECOLI_1536_FACOAL80t2pp_nottransport
   ATP [cytosol] + CoA [cytosol] + H+ [periplasm] + octa [periplasm] => PPi [cytosol] + AMP [cytosol] + H+ [cytosol] + occoa [cytosol]

519. ijo1366_T_ECOLI_1494_AMPtex
   amp [extracellular space] <=> amp [periplasm]

520. ijo1366_T_ECOLI_1717_DURItex
   duri [extracellular space] <=> duri [periplasm]

521. ijo1366_T_ECOLI_1718_DURIt2pp
   H+ [periplasm] + duri [periplasm] => H+ [cytosol] + Deoxyuridine [cytosol]

522. ijo1366_T_ECOLI_2020_RIBtex
   rib-D [extracellular space] <=> rib-D [periplasm]

523. ijo1366_T_ECOLI_1630_RIBabcpp
   H2O [cytosol] + ATP [cytosol] + rib-D [periplasm] => ADP [cytosol] + Phosphate [cytosol] + H+ [cytosol] + rib-D [cytosol]

524. ijo1366_T_ECOLI_1370_THD2pp
   NADH [cytosol] + NADP [cytosol] + 2 H+ [periplasm] => NAD [cytosol] + NADPH [cytosol] + 2 H+ [cytosol]

525. ijo1366_T_ECOLI_1480_BALAtex
   ala-B [extracellular space] <=> ala-B [periplasm]

526. ijo1366_T_ECOLI_1481_BALAt2pp
   H+ [periplasm] + ala-B [periplasm] => H+ [cytosol] + ala-B [cytosol]

527. ijo1366_T_ECOLI_2058_UDPGALtex
   udpgal [extracellular space] <=> udpgal [periplasm]

528. ijo1366_T_ECOLI_1444_5DGLCNtex
   5dglcn [extracellular space] <=> 5dglcn [periplasm]

529. ijo1366_T_ECOLI_1445_5DGLCNt2rpp
   H+ [periplasm] + 5dglcn [periplasm] <=> H+ [cytosol] + 5dglcn [cytosol]

530. ijo1366_T_ECOLI_1952_METSOX2tex
   metsox-R-L [extracellular space] <=> metsox-R-L [periplasm]

531. T_ECOLI_1589_METSOX2abcpp
   H2O [cytosol] + ATP [cytosol] + metsox-R-L [periplasm] => ADP [cytosol] + Phosphate [cytosol] + H+ [cytosol] + metsox-R-L [cytosol]

532. L-methionine R-oxide transport via ABC system (periplasm) (ijo1366_METSOX2abcpp)
   H2O [cytosol] + ATP [cytosol] + metsox-R-L [periplasm] => ADP [cytosol] + Phosphate [cytosol] + H+ [cytosol] + L-methionine-R-sulfoxide; C15998 [cytosol]

533. ijo1366_T_ECOLI_2057_UDPGtex
   udpg [extracellular space] <=> udpg [periplasm]

534. ijo1366_T_ECOLI_1832_GTHRDtex
   gthrd [extracellular space] <=> gthrd [periplasm]

535. ijo1366_T_ECOLI_1571_GTHRDabcpp
   H2O [cytosol] + ATP [cytosol] + gthrd [periplasm] => ADP [cytosol] + Phosphate [cytosol] + GSH [cytosol] + H+ [cytosol]